EhepatopenaeiTH1 (maureencarey/paradigm): genome-scale metabolic model of an organism or community that the file does not name
File gf_EhepatopenaeiTH1.xml in the GitHub repository maureencarey/paradigm.

The model has 594 reactions, 664 metabolites and 122 genes. Metabolites by compartment: cytosol 536, extracellular space 117, periplasm 10, extracellular 1.
The model file names no subsystems; reactions are grouped by the subsystem or pathway that their identifiers have in BiGG, VMH, KEGG or MetaCyc, so a group may be only a fragment of its pathway.

Subsystems (reactions, genes):
- Exchange and demand reactions: 119, 0
- Transport: 73, 15
- Transport, extracellular: 52, 5
- Glycerophospholipid metabolism: 29, 5
- Reactions with no subsystem: 29, 11
- Nucleotide Salvage Pathway: 28, 16
- Cofactor and Prosthetic Group Biosynthesis: 23, 15
- tRNA charging: 20, 23
- Tyrosine, Tryptophan, and Phenylalanine Metabolism: 16, 0
- Cell Envelope Biosynthesis: 14, 4
- Alternate Carbon Metabolism: 10, 4
- Transport, Inner Membrane: 9, 3
- Fatty acid activation: 8, 1
- Glycerolipid metabolism: 8, 2
- Membrane Lipid Metabolism: 8, 0
- Phospholipid Biosynthesis: 7, 6
- Glycolysis / Gluconeogenesis: 7, 3
- Oxidative Phosphorylation: 6, 8
- Glycine and Serine Metabolism: 6, 2
- Fatty Acid Metabolism: 5, 1
- Pentose phosphate pathway: 5, 0
- Cysteine Metabolism: 4, 6
- Nucleotides: 4, 2
- Methionine Metabolism: 4, 2
- Folate Metabolism: 3, 2
- Glutamate metabolism: 3, 1
- Purine metabolism: 3, 2
- Lipids: 3, 3
- Purine and Pyrimidine Biosynthesis: 3, 4
- Central Metabolism: 3, 1
- Folate biosynthesis: 3, 1
- Energy Metabolism: 3, 0
- Valine, leucine, and isoleucine metabolism: 3, 0
- Wood Ljungadhl Pathway: 3, 0
- Amino Acid Metabolism: 3, 0
- Starch and sucrose metabolism: 3, 0
- Biomass and maintenance functions: 2, 4
- Nucleotide Metabolism: 2, 2
- N-Glycan biosynthesis: 2, 2
- Glutathione metabolism: 2, 1
- Alanine and Aspartate Metabolism: 2, 1
- Fructose and mannose metabolism: 2, 1
- One carbon pool by folate: 2, 1
- Arginine and proline metabolism: 2, 2
- Glyoxylate and dicarboxylate metabolism: 2, 0
- Vitamin B6 metabolism: 2, 0
- Membrane bioenergetics: 2, 0
- iron metabolism: 1, 1
- Glycerolipid Synthesis: 1, 1
- ATP-driven transport: 1, 1
- ROS Detoxification: 1, 1
- Cofactor and Prosthetic Group Metabolism: 1, 2
- Lipopolysaccharide Biosynthesis / Recycling: 1, 1
- Riboflavin metabolism: 1, 1
- Fatty acid biosynthesis: 1, 1
- Phosphate and sulfur: 1, 1
- Threonine and Lysine Metabolism: 1, 1
- Methylglyoxal Metabolism: 1, 1
- Aminosugars metabolism: 1, 1
- TCA cycle: 1, 1
- Sphingolipid metabolism: 1, 2
- Lipid & Cell Wall Metabolism: 1, 1
- Polyprenyl Metabolism: 1, 1
- Quinone Biosynthesis: 1, 2
- Nitrite metabolism: 1, 1
- Anaplerotic Reactions: 1, 1
- Fatty Acid Degradation: 1, 1
- Other Amino Acid Metabolism: 1, 1
- Translation: 1, 1
- Thiamin Biosynthesis: 1, 1
- Alternate Carbon, Butanediol Metabolism: 1, 1
- Phosphoglycerolipid metabolism: 1, 0
- Selenoamino acid metabolism: 1, 0
- Fatty acid synthesis: 1, 0
- Amino acids and related molecules: 1, 0
- Pyruvate metabolism;Glyoxylate metabolism: 1, 0
- SUC transport: 1, 0
- Valine, leucine and isoleucine degradation: 1, 0
- Intracellular demand: 1, 0
- Butanoate metabolism: 1, 0
- Secondary transporters: 1, 0
- Urea cycle/amino group metabolism: 1, 0
- Pyridoxine Metabolism: 1, 0
- Glyoxylate Metabolism: 1, 0
- Amino acid metabolism: Valine, Leucine and Isoleucine biosynthesis: 1, 0
- Histidine metabolism: 1, 0
- Calvin cycle/Pentose phosphate pathway: 1, 0
- UREA CYCLE: 1, 0
- Phenylalanine, tyrosine and tryptophan biosynthesis: 1, 0

Biomass reaction generic_biomass: 0.1364 L-Alanine + 0.1349 L-Arginine + 0.6245 L-Asparagine + 0.2994 L-Aspartate + 60.01 ATP + 0.0674 L-Cysteine + 0.1353 L-Glutamine + 0.3505 L-Glutamate + 0.1827 Glycine + 0.1063 L-Histidine + 0.3566 L-Isoleucine + 0.3405 L-Leucine + 0.5124 L-Lysine + 0.1019 L-Methionine + 0.1823 L-Phenylalanine + 0.1085 L-Proline + 0.3055 L-Serine + 0.2045 L-Threonine + 0.02095 L-Tryptophan + 0.1379 L-Tyrosine + 0.203 L-Valine => 59.81 ADP + biomass + 59.81 H+ + 59.806 Phosphate

Biomass reaction protein aggregate reaction for biomass: 0.1364 L-Alanyl-tRNA(Ala) + 0.1349 L-Arginyl-tRNA(Arg) + 0.6245 L-Asparaginyl-tRNA(Asn) + 0.2994 L-Aspartyl-tRNA(Asp) + 0.0674 L-Cysteinyl-tRNA(Cys) + 0.1 N Formylmethionyl tRNA + 0.1353 L-Glutaminyl-tRNA(Gln) + 0.3505 L-Glutamyl-tRNA(Glu) + 0.1827 Glycyl-tRNA(Gly) + 0.1063 L-Histidyl-tRNA(His) + 0.3566 L-Isoleucyl-tRNA(Ile) + 0.3405 L-Leucyl-tRNA(Leu) + 0.5124 L-Lysine-tRNA (Lys) + 0.1019 L-Methionyl-tRNA (Met) + 0.1823 L-Phenylalanyl-tRNA(Phe) + 0.1085 L-Prolyl-tRNA(Pro) + 0.3055 L-Seryl-tRNA(Ser) + 0.2045 L-Threonyl-tRNA(Thr) + 0.02095 L-Tryptophanyl-tRNA(Trp) + 0.1379 L-Tyrosyl-tRNA(Tyr) + 0.203 L-Valyl-tRNA(Val) => protein